Unconfirmed_Organism:___SEED_model (rprops/Ramlibacter--CW): Fatty acid biosynthesis
Organism: an organism or community that the file does not name
10 reactions and 16 genes.
The model file names no subsystems; reactions are grouped by the subsystem or pathway that their identifiers have in BiGG, VMH, KEGG or MetaCyc, so a group may be only a fragment of its pathway.

1. Acyl carrier protein acetyltransferase
   CoA + H+ + hexadecanoyl-acp ⇌ Palmitoyl-CoA + ACP  (cytosol_0)
   Genes: Ga0182879_101041

2. Malonyl CoA acyl carrier protein S malonyltransferase, EC 2.3.1.39, 2.3.1.85, 2.3.1.86
   H+ + Malonyl-CoA + ACP ⇌ CoA + Malonyl-acyl-carrierprotein-  (cytosol_0)
   Genes: Ga0182879_101041

3. (3R)-3-Hydroxypalmitoyl-[acyl-carrier-protein]:NADP+ oxidoreductase, EC 1.1.1.100, 2.3.1.85, 2.3.1.86
   NADP + R-3-hydroxypalmitoyl-acyl-carrierprotein- ⇌ NADPH + 3-oxohexadecanoyl-acp  (cytosol_0)
   Genes: Ga0182879_105845 or Ga0182879_10642 or Ga0182879_10484 or Ga0182879_106128 or Ga0182879_10748 or Ga0182879_109832

4. (3R)-3-Hydroxydodecanoyl-[acyl-carrier-protein]:NADP+ oxidoreductase, EC 1.1.1.100, 2.3.1.85, 2.3.1.86
   NADP + D-3-Hydroxydodecanoyl-[acp] ⇌ NADPH + 3-oxododecanoyl-acp  (cytosol_0)
   Genes: Ga0182879_105845 or Ga0182879_10748 or Ga0182879_106128 or Ga0182879_109832 or Ga0182879_10642 or Ga0182879_10484

5. (3R)-3-Hydroxydecanoyl-[acyl-carrier-protein]:NADP+ oxidoreductase, EC 1.1.1.100, 2.3.1.85, 2.3.1.86
   NADP + (R)-3-Hydroxydecanoyl-[acyl-carrier protein] ⇌ NADPH + H+ + 3-oxodecanoyl-acp  (cytosol_0)
   Genes: Ga0182879_10748 or Ga0182879_106128 or Ga0182879_109832 or Ga0182879_10484 or Ga0182879_10642 or Ga0182879_105845

6. (3R)-3-Hydroxyhexanoyl-[acyl-carrier-protein]:NADP+ oxidoreductase, EC 1.1.1.100, 2.3.1.85, 2.3.1.86
   NADP + D-3-Hydroxyhexanoyl-[acp] ⇌ NADPH + 3-Oxohexanoyl-[acp]  (cytosol_0)
   Genes: Ga0182879_10642 or Ga0182879_10484 or Ga0182879_109832 or Ga0182879_106128 or Ga0182879_10748 or Ga0182879_105845

7. (3R)-3-Hydroxybutanoyl-[acyl-carrier protein]:NADP+ oxidoreductase, EC 1.1.1.100, 2.3.1.85, 2.3.1.86
   NADP + (R)-3-Hydroxybutanoyl-[acyl-carrier protein] ⇌ NADPH + Acetoacetyl-ACP  (cytosol_0)
   Genes: Ga0182879_10484 or Ga0182879_10642 or Ga0182879_109832 or Ga0182879_10748 or Ga0182879_106128 or Ga0182879_105845

8. Palmitate:CoA ligase (AMP-forming), EC 6.2.1.3
   ATP + CoA + Palmitate → PPi + AMP + H+ + Palmitoyl-CoA  (cytosol_0)
   Genes: Ga0182879_109853 or Ga0182879_10585 or Ga0182879_10641 or Ga0182879_10856 or Ga0182879_100412 or Ga0182879_10483 or Ga0182879_105886 or Ga0182879_10373 or Ga0182879_100110

9. 3R 3 Hydroxytetradecanoyl acyl carrier protein NADP plus oxidoreductase, EC 1.1.1.100, 2.3.1.85, 2.3.1.86
   NADP + HMA ⇌ NADPH + 3-oxotetradecanoyl-acp  (cytosol_0)
   Genes: Ga0182879_10642 or Ga0182879_10484 or Ga0182879_109832 or Ga0182879_106128 or Ga0182879_10748 or Ga0182879_105845

10. (3R)-3-Hydroxyoctanoyl-[acyl-carrier-protein]:NADP+ oxidoreductase, EC 1.1.1.100, 2.3.1.85, 2.3.1.86
   NADP + (R)-3-Hydroxyoctanoyl-[acyl-carrier protein] ⇌ NADPH + H+ + 3-oxooctanoyl-acp  (cytosol_0)
   Genes: Ga0182879_105845 or Ga0182879_10642 or Ga0182879_10484 or Ga0182879_10748 or Ga0182879_106128 or Ga0182879_109832